One subsystem of Achromobacter xylosoxidans GCA_001299415.1 (cristalzucsd/Achromobacter_xylosoxidans), a genome-scale metabolic model of Achromobacter xylosoxidans: 16 reactions and 21 genes.
The model file names no subsystems; reactions are grouped by the subsystem or pathway that their identifiers have in BiGG, VMH, KEGG or MetaCyc, so a group may be only a fragment of its pathway.

- NAD+ + 3-Carboxy-2-hydroxy-4-methylpentanoate -> H+ + NADH + 3-Carboxy-4-methyl-2-oxopentanoate in the cytoplasm. 3-isopropylmalate dehydrogenase (EC 1.1.1.85), encoded by G_CUK19615__46__1 [CUK19615.1] or G_CUK22306__46__1 [CUK22306.1]. Rhea 10894, 10893; KEGG R04426; MetaNetX MNXR100878.
- H+ + 3-Carboxy-4-methyl-2-oxopentanoate -> 4-Methyl-2-oxopentanoate + CO2 in the cytoplasm. 2-Oxo-4-methyl-3-carboxypentanoate decarboxylation (EC 1.1.1.85), encoded by G_CUK19615__46__1 [CUK19615.1]. Rhea 25078, 25080; KEGG R01652; MetaNetX MNXR102180.
- 4-Methyl-2-oxopentanoate + L-Glutamate <-> 2-Oxoglutarate + L-Leucine in the cytoplasm. Leucine transaminase (EC 2.6.1.42, 2.6.1.6, 2.6.1.67), encoded by G_CUJ86540__46__1 [CUJ86540.1] or G_CUJ84266__46__1 [CUJ84266.1]. Rhea 18323, 18324; KEGG R01090; MetaNetX MNXR96229.
- 2-Oxoglutarate + L-Isoleucine <-> L-Glutamate + (S)-3-Methyl-2-oxopentanoate in the cytoplasm. Isoleucine transaminase (EC 2.6.1.42), encoded by G_CUJ86540__46__1 [CUJ86540.1] or G_CUJ84266__46__1 [CUJ84266.1]. Rhea 24803, 24802; KEGG R02199; MetaNetX MNXR96228.
- 2-Oxoglutarate + L-Valine <-> L-Glutamate + 3-Methyl-2-oxobutanoate in the cytoplasm. Valine transaminase (EC 2.6.1.42, 2.6.1.6), encoded by G_CUK08315__46__1 [CUK08315.1] or G_CUJ86540__46__1 [CUJ86540.1] or G_CUJ86540__46__1 [CUJ86540.1]. Rhea 24813, 24816; KEGG R01214; MetaNetX MNXR96230.
- Acetyl-CoA + 3-Methyl-2-oxobutanoate + H2O -> H+ + 3-Carboxy-3-hydroxy-4-methylpentanoate + CoA in the cytoplasm. 2-isopropylmalate synthase (EC 2.3.3.13), encoded by G_CUK12229__46__1 [CUK12229.1] or G_CUK10419__46__1 [CUK10419.1]. Rhea 21527, 21525; KEGG R01213; MetaNetX MNXR100879.
- 2-Isopropylmaleate + H2O <-> 3-Carboxy-3-hydroxy-4-methylpentanoate in the cytoplasm. 2-isopropylmalate hydratase (EC 4.2.1.33), encoded by (G_CUK08865__46__1 [CUK08865.1] or G_CUK19628__46__1 [CUK19628.1]) and (G_CUK19621__46__1 [CUK19621.1] or G_CUK08872__46__1 [CUK08872.1]). Rhea 16293, 16295; KEGG R03968; MetaNetX MNXR100826.
- 3-Methyl-2-oxobutanoate + L-Alanine <-> L-Valine + Pyruvate in the cytoplasm. Valine-pyruvate aminotransferase (EC 2.6.1.66), encoded by G_CUK05991__46__1 [CUK05991.1]. Rhea 22915, 22914; KEGG R01215; MetaNetX MNXR105217.
- H+ + 2-Oxobutanoate + Pyruvate -> (S)-2-Aceto-2-hydroxybutanoate + CO2 in the cytoplasm. 2-aceto-2-hydroxybutanoate synthase (EC 2.2.1.6), encoded by (G_CUJ85173__46__1 [CUJ85173.1] or G_CUJ85173__46__1 [CUJ85173.1]) and G_CUJ85167__46__1 [CUJ85167.1]. Rhea 27657, 27655; KEGG R08648; MetaNetX MNXR95260.
- H+ + (S)-2-Aceto-2-hydroxybutanoate + NADPH <-> NADP+ + (R)-2,3-Dihydroxy-3-methylpentanoate in the cytoplasm. Ketol-acid reductoisomerase (2-Acetolactate) (EC 1.1.1.86), encoded by G_CUJ85160__46__1 [CUJ85160.1]. Rhea 13496, 13494; MetaNetX MNXR100902.
- (R)-2,3-Dihydroxy-3-methylpentanoate -> H2O + (S)-3-Methyl-2-oxopentanoate in the cytoplasm. Dihydroxy-acid dehydratase (2,3-dihydroxy-3-methylpentanoate) (EC 4.2.1.9), encoded by G_CUK18150__46__1 [CUK18150.1] or G_CUJ97934__46__1 [CUJ97934.1] or G_CUK10434__46__1 [CUK10434.1]. Rhea 27694, 27696; KEGG R05070; MetaNetX MNXR97359.
- H+ + 2 Pyruvate -> (S)-2-Acetolactate + CO2 in the cytoplasm. Acetolactate synthase (EC 2.2.1.6), encoded by (G_CUJ85173__46__1 [CUJ85173.1] or G_CUJ85173__46__1 [CUJ85173.1]) and G_CUJ85167__46__1 [CUJ85167.1]. Rhea 25252, 25251; KEGG R00226; MetaNetX MNXR95271.
- (R)-2,3-Dihydroxy-3-methylbutanoate + NADP+ <-> H+ + (S)-2-Acetolactate + NADPH in the cytoplasm. Ketol-acid reductoisomerase (2,3-dihydroxy-3-methylbutanoate) (EC 1.1.1.86, 1.1.1.383), encoded by G_CUJ85160__46__1 [CUJ85160.1]. Rhea 22070, 22068; KEGG R04439; MetaNetX MNXR97523.
- (R)-2,3-Dihydroxy-3-methylbutanoate -> 3-Methyl-2-oxobutanoate + H2O in the cytoplasm. Dihydroxy-acid dehydratase (2,3-dihydroxy-3-methylbutanoate) (EC 4.2.1.9), encoded by G_CUK18150__46__1 [CUK18150.1] or G_CUJ97934__46__1 [CUJ97934.1] or G_CUK10434__46__1 [CUK10434.1]. Rhea 24810, 24811; KEGG R04441; MetaNetX MNXR97358.
- 3-Carboxy-2-hydroxy-4-methylpentanoate <-> 2-Isopropylmaleate + H2O in the cytoplasm. 3-isopropylmalate dehydratase (EC 4.2.1.33), encoded by (G_CUK19628__46__1 [CUK19628.1] or G_CUK08865__46__1 [CUK08865.1]) and (G_CUK19621__46__1 [CUK19621.1] or G_CUK08872__46__1 [CUK08872.1]). Rhea 10679, 10677; KEGG R04001; MetaNetX MNXR100827.
- L-Threonine -> Ammonium + 2-Oxobutanoate in the cytoplasm. L-threonine deaminase (EC 4.3.1.19), encoded by G_CUJ85117__46__1 [CUJ85117.1] or G_CUJ98497__46__1 [CUJ98497.1] or G_CUK09548__46__1 [CUK09548.1]. Rhea 22108, 22111; KEGG R00996; MetaNetX MNXR104714.

Subsystem: Valine, leucine, and isoleucine metabolism